GCF_000154205.1_ASM15420v1_genomic (zimmmermann-kogadeeva-group/GEMsembler): thiazole component of thiamine diphosphate biosynthesis I
Organism: an organism or community that the file does not name
5 reactions and 5 genes.

1. 1-Deoxy-D-xylulose-5-phosphate pyruvate-lyase (carboxylating), EC 2.2.1.7, 4.1.3.37
   Pyruvate + H+ + Glyceraldehyde3-phosphate => CO2 + 1-deoxy-D-xylulose5-phosphate  (cytosol)
   Genes: NZ_DS362220.1_226065_227930 or NZ_DS362240.1_38913_40637

2. thiazole synthase, EC 2.8.1.10
   1-deoxy-D-xylulose5-phosphate + C-terminal Gly-NH-CH(2)-C(O)SH residue + Iminoglycine => 2 H2O + (2R,5Z)-4-methyl-5-[2-(phosphonatooxy)ethylidene]-2,5-dihydro-1,3-thiazole-2-carboxylate + C-terminal Gly-Gly residue  (cytosol)
   Genes: NZ_DS362237.1_62300_63061

3. 2-iminoacetate synthase, EC 4.1.99.19
   NADPH + S-Adenosyl-L-methionine + L-Tyrosine => H+ + NADP + L-Methionine + 5'-Deoxyadenosine + Iminoglycine + p-Cresol  (cytosol)
   Genes: NZ_DS362237.1_64934_66034

4. RXN-9787, EC 2.8.1.7
   L-Cysteine + a [ThiI sulfur-carrier protein]-L-cysteine => L-Alanine + a ThiI persulfide  (cytosol)
   Genes: NZ_DS362223.1_10382_11581

5. RXN-9788, EC 2.8.1.7
   2 Reducedferredoxin + a ThiI persulfide + Adenylated-ThiS-Proteins => AMP + 2 Oxidizedferredoxin + a [ThiI sulfur-carrier protein]-L-cysteine + C-terminal Gly-NH-CH(2)-C(O)SH residue  (cytosol)
   Genes: NZ_DS362223.1_10382_11581

Genes: NZ_DS362220.1_226065_227930, NZ_DS362240.1_38913_40637, NZ_DS362223.1_10382_11581, NZ_DS362237.1_62300_63061, NZ_DS362237.1_64934_66034